One subsystem of AGORA 1.03 Lactobacillus salivarius salivarius UCC118, a genome-scale metabolic model of Lactobacillus salivarius salivarius UCC118: 8 reactions and 6 genes.

reaction | equation | compartment | EC | gene rule | PMID
acyl-carrier protein synthase | apoprotein + CoA → acyl carrier protein + H+ + adenosine 3,5-bismonophosphate(4-) | cytosol | 2.7.8.7 | 362948.14.peg.433 | -
2 dehydropantoate 2 reductase | 2-Dehydropantoate + H+ + NADPH ⇌ NADP+ + (R)-Pantoate | cytosol | - | 362948.14.peg.1442 | -
Pantothenate Kinase | ATP + (R)-Pantothenate → D-4-Phosphopantothenate + ADP + H+ | cytosol | 2.7.1.33 | 362948.14.peg.1629 | -
Phosphopantothenate-Cysteine Ligase | D-4-Phosphopantothenate + ATP + L-cysteine → N-((R)-4-Phosphopantothenoyl)-L-cysteine + AMP + H+ + Diphosphate | cytosol | 6.3.2, 6.3.2.5 | 362948.14.peg.691 | -
Phosphopantothenoylcysteine Decarboxylase | N-((R)-4-Phosphopantothenoyl)-L-cysteine + H+ → CO2 + Pantetheine 4-phosphate | cytosol | 4.1.1.36 | 362948.14.peg.691 | -
Phosphopantetheine Adenylyltransferase (Ec 2.7.7.3) | ATP + H+ + Pantetheine 4-phosphate → Dephospho-CoA + Diphosphate | cytosol | - | 362948.14.peg.741 | -
Dephospho Coenzyme A Kinase | ATP + Dephospho-CoA → ADP + CoA + H+ | cytosol | 2.7.1.24 | 362948.14.peg.566 | -
(R)-4-Phosphopantothenate:L-Cysteine Ligase Ec:6.3.2.5 | D-4-Phosphopantothenate + CTP + L-cysteine → N-((R)-4-Phosphopantothenoyl)-L-cysteine + CMP + H+ + Diphosphate | cytosol | - | 362948.14.peg.691 | -

Subsystem: CoA synthesis